Pathway: Ascorbate and aldarate metabolism - Erwinia sp. Ejp617
KEGG pathway erj00053
Organism: Erwinia sp. Ejp617 (Prokaryotes > Bacteria > Enterobacteria > Erwinia)
Projected from a reference pathway through KEGG orthologs, so not all of it need apply to this organism.
Class: Metabolism > Carbohydrate metabolism

UDP-GlcA/GalA biosynthesis, UDP-Glc => UDP-GlcA => UDP-GalA (module M00999, complete in this genome):
(1) UDP-glucose => UDP-glucuronate. UDP-glucose + H2O + 2 NAD+ <=> UDP-glucuronate + 2 NADH + 2 H+ (R00286, EC 1.1.1.22). Catalysed by UDPglucose 6-dehydrogenase: ugd (EJP617_30490).
(2) UDP-glucuronate <=> UDP-D-galacturonate (R01385, EC 5.1.3.6). Catalysed by UDP-glucuronate 4-epimerase: wbnF (EJP617_30480).

Further reactions:
* L-Gulonate <=> L-Gulono-1,4-lactone. L-Gulono-1,4-lactone + H2O <=> L-Gulonate (R02933, EC 3.1.1.17). Catalysed by gluconolactonase: gnl (EJP617_10490).
* L-Ribulose 5-phosphate <=> D-Xylulose 5-phosphate (R05850, EC 5.1.3.4). Catalysed by L-ribulose-5-phosphate 4-epimerase: araD (EJP617_30000).
* 2,5-Dioxopentanoate <=> 2-Oxoglutarate. 2,5-Dioxopentanoate + NADP+ + H2O <=> 2-Oxoglutarate + NADPH + H+ (R00264, EC 1.2.1.26). Catalysed by 2,5-dioxopentanoate dehydrogenase: EJP617_00500.

Modules complete in this genome:
* UDP-GlcA/GalA biosynthesis, UDP-Glc => UDP-GlcA => UDP-GalA (M00999)
